Pseudomonas putida KT2440 (matthiaskoenig/cy3sbml): Citric Acid Cycle
Organism: Pseudomonas putida KT2440
12 reactions.
The model file names no subsystems; reactions are grouped by the subsystem or pathway that their identifiers have in BiGG, VMH, KEGG or MetaCyc, so a group may be only a fragment of its pathway.

1. oxoglutarate dehydrogenase (dihydrolipoamide S-succinyltransferase) (AKGDb), EC 2.3.1.61
   M S Succinyldihydrolipoamide - + CoA <-> M Dihydrolipoamide - + Succinyl-CoA  (cytosol)

2. succinyl-CoA synthetase (ADP-forming) (SUCOAS), EC 6.2.1.5
   ATP + Succinate + CoA <-> Phosphate + ADP + Succinyl-CoA  (cytosol)

3. succinate dehydrogenase (SUCD1), EC 1.3.5.1
   FAD + Succinate <-> Fumarate + FADH2  (cytosol)

4. fumarase (FUM), EC 4.2.1.2
   H2O + Fumarate <-> L-Malate  (cytosol)

5. malate dehydrogenase (MDH), EC 1.1.1.299, 1.1.1.37
   L-Malate + NAD+ <-> H+ + Oxaloacetate + NADH  (cytosol)

6. citrate synthase (CS), EC 2.3.3.1, 2.3.3.16, 2.3.3.3
   Acetyl-CoA + H2O + Oxaloacetate -> H+ + Citrate + CoA  (cytosol)

7. R - aconitase (ACONT), EC 4.2.1.3
   Citrate <-> Isocitrate  (cytosol)

8. aconitase (half-reaction B, Isocitrate hydro-lyase) (ACONTb), EC 4.2.1.3
   H2O + cis-Aconitate <-> Isocitrate  (cytosol)

9. isocitrate dehydrogenase (NADP) (ICDHyr), EC 1.1.1.42
   Isocitrate + NADP+ <-> CO2 + 2-Oxoglutarate + NADPH  (cytosol)

10. 2-Oxogluterate dehydrogenase (AKGDH), EC 1.2.1.52, 1.2.4.2, 1.8.1.4
   2-Oxoglutarate + NAD+ + CoA -> CO2 + NADH + Succinyl-CoA  (cytosol)

11. aconitase (half-reaction A, Citrate hydro-lyase) (ACONTa), EC 4.2.1.3
   Citrate <-> H2O + cis-Aconitate  (cytosol)

12. Malate dehydrogenase (ubiquinone 8 as acceptor) (MDH2)
   L-Malate + Ubiquinone-8 -> Oxaloacetate + Ubiquinol-8  (cytosol)